Metabolic pathways - Aggregatibacter actinomycetemcomitans HK1651 (part 2 of 5)
KEGG pathway aah01100
Organism: Aggregatibacter actinomycetemcomitans HK1651 (Prokaryotes > Bacteria > other Gammaproteobacteria > Aggregatibacter)
The steps and any description are KEGG's general ones. This genome's genes are matched to them by orthology.

Gluconeogenesis, oxaloacetate => fructose-6P (module M00003, complete in this genome):
(4) 3-Phospho-D-glycerate <=> 3-Phospho-D-glyceroyl phosphate. ATP + 3-Phospho-D-glycerate <=> ADP + 3-Phospho-D-glyceroyl phosphate (R01512, EC 2.7.2.3). Catalysed by phosphoglycerate kinase: CF65_01437.
(5) 3-Phospho-D-glyceroyl phosphate <=> D-Glyceraldehyde 3-phosphate. D-Glyceraldehyde 3-phosphate + Orthophosphate + NAD+ <=> 3-Phospho-D-glyceroyl phosphate + NADH + H+ (R01061, EC 1.2.1.12). Catalysed by glyceraldehyde 3-phosphate dehydrogenase (phosphorylating): CF65_02309.
(6) D-Glyceraldehyde 3-phosphate <=> Glycerone phosphate (R01015, EC 5.3.1.1). Catalysed by triosephosphate isomerase (TIM): CF65_00190.
(7) Glycerone phosphate + D-Glyceraldehyde 3-phosphate <=> D-Fructose 1,6-bisphosphate. D-Fructose 1,6-bisphosphate <=> Glycerone phosphate + D-Glyceraldehyde 3-phosphate (R01068, EC 4.1.2.13). Catalysed by fructose-bisphosphate aldolase, class II: CF65_01436.
(8) D-Fructose 1,6-bisphosphate <=> D-Fructose 6-phosphate. D-Fructose 1,6-bisphosphate + H2O <=> D-Fructose 6-phosphate + Orthophosphate (R00762, EC 3.1.3.11). Catalysed by fructose-1,6-bisphosphatase II: CF65_01499; fructose-1,6-bisphosphatase I: CF65_02930.

PreQ1 biosynthesis, GTP => 7-Aminomethyl-7-deazaguanine (module M00988, complete in this genome):
(1) GTP <=> Formamidopyrimidine nucleoside triphosphate. Reaction R00428 (CF65_01663), as in step 1 of module M00126.
(2) Formamidopyrimidine nucleoside triphosphate <=> 2,5-Diaminopyrimidine nucleoside triphosphate. Reaction R05046 (CF65_01663), as in step 2 of module M00126.
(3) 2,5-Diaminopyrimidine nucleoside triphosphate <=> 2,5-Diamino-6-(5'-triphosphoryl-3',4'-trihydroxy-2'-oxopentyl)-amino-4-oxopyrimidine. Reaction R05048 (CF65_01663), as in step 3 of module M00126.
(4) 2,5-Diamino-6-(5'-triphosphoryl-3',4'-trihydroxy-2'-oxopentyl)-amino-4-oxopyrimidine <=> 7,8-Dihydroneopterin 3'-triphosphate. Reaction R04639 (CF65_01663), as in step 4 of module M00126.
(5) 7,8-Dihydroneopterin 3'-triphosphate <=> 6-Carboxy-5,6,7,8-tetrahydropterin. 7,8-Dihydroneopterin 3'-triphosphate + H2O <=> 6-Carboxy-5,6,7,8-tetrahydropterin + Acetaldehyde + Triphosphate (R09959, EC 4.1.2.50). Catalysed by 6-pyruvoyltetrahydropterin/6-carboxytetrahydropterin synthase: CF65_01741.
(6) 6-Carboxy-5,6,7,8-tetrahydropterin <=> 7-Carboxy-7-carbaguanine. 6-Carboxy-5,6,7,8-tetrahydropterin <=> 7-Carboxy-7-carbaguanine + Ammonia (R10002, EC 4.3.99.3). Catalysed by 7-carboxy-7-deazaguanine synthase: CF65_01740.
(7) 7-Carboxy-7-carbaguanine <=> 7-Cyano-7-carbaguanine. 2 ATP + Ammonia + 7-Carboxy-7-carbaguanine <=> 2 AMP + 2 Diphosphate + 7-Cyano-7-carbaguanine (R09978, EC 6.3.4.20). Catalysed by 7-cyano-7-deazaguanine synthase: CF65_00812.
(8) 7-Cyano-7-carbaguanine <=> 7-Aminomethyl-7-carbaguanine. 7-Aminomethyl-7-carbaguanine + 2 NADP+ <=> 7-Cyano-7-carbaguanine + 2 NADPH + 2 H+ (R07605, EC 1.7.1.13). Catalysed by 7-cyano-7-deazaguanine reductase: CF65_02280.

Shikimate pathway, phosphoenolpyruvate + erythrose-4P => chorismate (module M00022, complete in this genome):
(1) Phosphoenolpyruvate + D-Erythrose 4-phosphate <=> 2-Dehydro-3-deoxy-D-arabino-heptonate 7-phosphate. Phosphoenolpyruvate + D-Erythrose 4-phosphate + H2O <=> 2-Dehydro-3-deoxy-D-arabino-heptonate 7-phosphate + Orthophosphate (R01826, EC 2.5.1.54). Catalysed by 3-deoxy-7-phosphoheptulonate synthase: CF65_01619.
(2) 2-Dehydro-3-deoxy-D-arabino-heptonate 7-phosphate <=> 3-Dehydroquinate. 2-Dehydro-3-deoxy-D-arabino-heptonate 7-phosphate <=> 3-Dehydroquinate + Orthophosphate (R03083, EC 4.2.3.4). Catalysed by 3-dehydroquinate synthase: CF65_01295.
(3) 3-Dehydroquinate <=> 3-Dehydroshikimate. 3-Dehydroquinate <=> 3-Dehydroshikimate + H2O (R03084, EC 4.2.1.10). Catalysed by 3-dehydroquinate dehydratase II: CF65_00185.
(4) 3-Dehydroshikimate <=> Shikimate. Shikimate + NADP+ <=> 3-Dehydroshikimate + NADPH + H+ (R02413, EC 1.1.1.25). Catalysed by shikimate dehydrogenase: CF65_00575, CF65_01772.
(5) Shikimate <=> Shikimate 3-phosphate. ATP + Shikimate <=> ADP + Shikimate 3-phosphate (R02412, EC 2.7.1.71). Catalysed by shikimate kinase: CF65_01296.
(6) Shikimate 3-phosphate <=> 5-O-(1-Carboxyvinyl)-3-phosphoshikimate. Phosphoenolpyruvate + Shikimate 3-phosphate <=> Orthophosphate + 5-O-(1-Carboxyvinyl)-3-phosphoshikimate (R03460, EC 2.5.1.19). Catalysed by 3-phosphoshikimate 1-carboxyvinyltransferase: CF65_02758.
(7) 5-O-(1-Carboxyvinyl)-3-phosphoshikimate <=> Chorismate. 5-O-(1-Carboxyvinyl)-3-phosphoshikimate <=> Chorismate + Orthophosphate (R01714, EC 4.2.3.5). Catalysed by chorismate synthase: CF65_02509.

UDP-MurNAc biosynthesis, Fru-6P => UDP-MurNAc (module M00995, complete in this genome):
(1) D-Fructose 6-phosphate <=> D-Glucosamine 6-phosphate. L-Glutamine + D-Fructose 6-phosphate <=> L-Glutamate + D-Glucosamine 6-phosphate (R00768, EC 2.6.1.16). Catalysed by glutamine---fructose-6-phosphate transaminase (isomerizing): CF65_00974.
(2) D-Glucosamine 6-phosphate <=> alpha-D-Glucosamine 1-phosphate. alpha-D-Glucosamine 1-phosphate <=> D-Glucosamine 6-phosphate (R02060, EC 5.4.2.10). Catalysed by phosphoglucosamine mutase: CF65_00636.
(3) alpha-D-Glucosamine 1-phosphate <=> N-Acetyl-alpha-D-glucosamine 1-phosphate. Acetyl-CoA + alpha-D-Glucosamine 1-phosphate <=> CoA + N-Acetyl-alpha-D-glucosamine 1-phosphate (R05332, EC 2.3.1.157). Catalysed by bifunctional UDP-N-acetylglucosamine pyrophosphorylase / glucosamine-1-phosphate N-acetyltransferase: CF65_01539.
(4) N-Acetyl-alpha-D-glucosamine 1-phosphate <=> UDP-N-acetyl-alpha-D-glucosamine. UTP + N-Acetyl-alpha-D-glucosamine 1-phosphate <=> Diphosphate + UDP-N-acetyl-alpha-D-glucosamine (R00416, EC 2.7.7.23). Catalysed by bifunctional UDP-N-acetylglucosamine pyrophosphorylase / glucosamine-1-phosphate N-acetyltransferase: CF65_01539.
(5) UDP-N-acetyl-alpha-D-glucosamine <=> UDP-N-acetyl-3-(1-carboxyvinyl)-D-glucosamine. Phosphoenolpyruvate + UDP-N-acetyl-alpha-D-glucosamine <=> UDP-N-acetyl-3-(1-carboxyvinyl)-D-glucosamine + Orthophosphate (R00660, EC 2.5.1.7). Catalysed by UDP-N-acetylglucosamine 1-carboxyvinyltransferase: CF65_02330.
(6) UDP-N-acetyl-3-(1-carboxyvinyl)-D-glucosamine <=> UDP-N-acetylmuramate. UDP-N-acetylmuramate + NAD+ <=> UDP-N-acetyl-3-(1-carboxyvinyl)-D-glucosamine + NADH + H+ (R03191, EC 1.3.1.98). Catalysed by UDP-N-acetylmuramate dehydrogenase: CF65_00558. Alternatively: UDP-N-acetylmuramate + NADP+ <=> UDP-N-acetyl-3-(1-carboxyvinyl)-D-glucosamine + NADPH + H+ (R03192, EC 1.3.1.98). Catalysed by UDP-N-acetylmuramate dehydrogenase: CF65_00558.

Tryptophan biosynthesis, chorismate => tryptophan (module M00023, complete in this genome):
(1) Chorismate <=> Anthranilate. Chorismate + Ammonia <=> Anthranilate + Pyruvate + H2O (R00985, EC 4.1.3.27). Catalysed by anthranilate synthase component I: CF65_02173; anthranilate synthase component II: CF65_02175. Alternatively: Chorismate + L-Glutamine <=> Anthranilate + Pyruvate + L-Glutamate (R00986, EC 4.1.3.27). Catalysed by anthranilate synthase component I: CF65_02173; anthranilate synthase component II: CF65_02175.
(2) Anthranilate <=> N-(5-Phospho-D-ribosyl)anthranilate. N-(5-Phospho-D-ribosyl)anthranilate + Diphosphate <=> Anthranilate + 5-Phospho-alpha-D-ribose 1-diphosphate (R01073, EC 2.4.2.18). Catalysed by anthranilate phosphoribosyltransferase: CF65_02179.
(3) N-(5-Phospho-D-ribosyl)anthranilate <=> 1-(2-Carboxyphenylamino)-1-deoxy-D-ribulose 5-phosphate (R03509, EC 5.3.1.24). Catalysed by indole-3-glycerol phosphate synthase / phosphoribosylanthranilate isomerase: CF65_02182.
(4) 1-(2-Carboxyphenylamino)-1-deoxy-D-ribulose 5-phosphate <=> Indoleglycerol phosphate. 1-(2-Carboxyphenylamino)-1-deoxy-D-ribulose 5-phosphate <=> Indoleglycerol phosphate + CO2 + H2O (R03508, EC 4.1.1.48). Catalysed by indole-3-glycerol phosphate synthase / phosphoribosylanthranilate isomerase: CF65_02182.
(5) Indoleglycerol phosphate <=> L-Tryptophan. L-Serine + Indoleglycerol phosphate <=> L-Tryptophan + D-Glyceraldehyde 3-phosphate + H2O (R02722, EC 4.2.1.20). Catalysed by tryptophan synthase alpha chain: CF65_02208; tryptophan synthase beta chain: CF65_02206.

Pyrimidine deoxyribonucleotide biosynthesis, UDP => dTTP (module M00938, complete in this genome):
(1) UDP <=> dUDP. Reaction R02018 (CF65_01637, CF65_02210, CF65_01635, CF65_02212), as in step 7 of module M00053.
(2) dUDP <=> dUTP. Reaction R02331 (CF65_00722), as in step 8 of module M00053.
(3) dUTP <=> dUMP. dUTP + H2O <=> dUMP + Diphosphate (R02100, EC 3.6.1.23). Catalysed by dUTP diphosphatase: CF65_01313.
(4) dUMP <=> dTMP. dUMP + 5,10-Methylenetetrahydrofolate <=> Dihydrofolate + dTMP (R02101, EC 2.1.1.45). Catalysed by thymidylate synthase: CF65_00200.
(5) dTMP <=> dTDP. ATP + dTMP <=> ADP + dTDP (R02094, EC 2.7.4.9). Catalysed by dTMP kinase: CF65_00303.
(6) dTDP <=> dTTP. ATP + dTDP <=> ADP + dTTP (R02093, EC 2.7.4.6). Catalysed by nucleoside-diphosphate kinase: CF65_00722.

Guanine ribonucleotide biosynthesis, IMP => GDP,GTP (module M00050, complete in this genome):
(1) IMP <=> Xanthosine 5'-phosphate. IMP + NAD+ + H2O <=> Xanthosine 5'-phosphate + NADH + H+ (R01130, EC 1.1.1.205). Catalysed by IMP dehydrogenase: CF65_00629.
(2) Xanthosine 5'-phosphate <=> GMP. ATP + Xanthosine 5'-phosphate + Ammonia <=> AMP + Diphosphate + GMP (R01230, EC 6.3.5.2). Catalysed by GMP synthase (glutamine-hydrolysing): CF65_01913. Alternatively: ATP + Xanthosine 5'-phosphate + L-Glutamine + H2O <=> AMP + Diphosphate + GMP + L-Glutamate (R01231, EC 6.3.5.2). Catalysed by GMP synthase (glutamine-hydrolysing): CF65_01913.
(3) GMP <=> GDP. ATP + GMP <=> ADP + GDP (R00332, EC 2.7.4.8). Catalysed by guanylate kinase: CF65_02307.
(4) GDP <=> GTP. ATP + GDP <=> ADP + GTP (R00330, EC 2.7.4.6). Catalysed by nucleoside-diphosphate kinase: CF65_00722.

Pyrimidine ribonucleotide biosynthesis, UMP => UDP/UTP,CDP/CTP (module M00052, complete in this genome):
(1) UMP <=> UDP. ATP + UMP <=> ADP + UDP (R00158, EC 2.7.4.22). Catalysed by uridylate kinase: CF65_00596.
(2) UDP <=> UTP. ATP + UDP <=> ADP + UTP (R00156, EC 2.7.4.6). Catalysed by nucleoside-diphosphate kinase: CF65_00722.
(3) UTP <=> CTP. ATP + UTP + Ammonia <=> ADP + Orthophosphate + CTP (R00571, EC 6.3.4.2). Catalysed by CTP synthase: CF65_01224. Alternatively: ATP + UTP + L-Glutamine + H2O <=> ADP + Orthophosphate + CTP + L-Glutamate (R00573, EC 6.3.4.2). Catalysed by CTP synthase: CF65_01224.
(4) CTP <=> CDP. ATP + CDP <=> ADP + CTP (R00570, EC 2.7.4.6). Catalysed by nucleoside-diphosphate kinase: CF65_00722.

ADP-LDmanHep biosynthesis, sedoheptulose-7P => ADP-LDmanHep (module M00064, complete in this genome):
(1) Sedoheptulose 7-phosphate <=> D-glycero-beta-D-manno-Heptose 7-phosphate (R05645, EC 5.3.1.28). Catalysed by D-sedoheptulose 7-phosphate isomerase: CF65_00860.
(2) D-glycero-beta-D-manno-Heptose 7-phosphate <=> D-glycero-beta-D-manno-Heptose 1,7-bisphosphate. ATP + D-glycero-beta-D-manno-Heptose 7-phosphate <=> ADP + D-glycero-beta-D-manno-Heptose 1,7-bisphosphate (R05646, EC 2.7.1.167). Catalysed by D-beta-D-heptose 7-phosphate kinase / D-beta-D-heptose 1-phosphate adenosyltransferase: CF65_02584.
(3) D-glycero-beta-D-manno-Heptose 1,7-bisphosphate <=> D-glycero-beta-D-manno-Heptose 1-phosphate. D-glycero-beta-D-manno-Heptose 1,7-bisphosphate + H2O <=> D-glycero-beta-D-manno-Heptose 1-phosphate + Orthophosphate (R05647, EC 3.1.3.82). Catalysed by D-glycero-D-manno-heptose 1,7-bisphosphate phosphatase: CF65_00414.
(4) D-glycero-beta-D-manno-Heptose 1-phosphate <=> ADP-D-glycero-beta-D-manno-heptose. ATP + D-glycero-beta-D-manno-Heptose 1-phosphate <=> Diphosphate + ADP-D-glycero-beta-D-manno-heptose (R05644, EC 2.7.7.70). Catalysed by D-beta-D-heptose 7-phosphate kinase / D-beta-D-heptose 1-phosphate adenosyltransferase: CF65_02584.
(5) ADP-D-glycero-beta-D-manno-heptose <=> ADP-L-glycero-beta-D-manno-heptose (R05176, EC 5.1.3.20). Catalysed by ADP-L-glycero-D-manno-heptose 6-epimerase: CF65_00539.

Citrate cycle, second carbon oxidation, 2-oxoglutarate => oxaloacetate (module M00011, complete in this genome):
(1) 2-Oxoglutarate + Enzyme N6-(lipoyl)lysine => [Dihydrolipoyllysine-residue succinyltransferase] S-succinyldihydrolipoyllysine. 2-Oxoglutarate + Thiamin diphosphate <=> 3-Carboxy-1-hydroxypropyl-ThPP + CO2 (R00621, EC 1.2.4.2). Catalysed by 2-oxoglutarate dehydrogenase E1 component: CF65_02706. Then: 3-Carboxy-1-hydroxypropyl-ThPP + Enzyme N6-(lipoyl)lysine <=> [Dihydrolipoyllysine-residue succinyltransferase] S-succinyldihydrolipoyllysine + Thiamin diphosphate (R03316, EC 1.2.4.2). Catalysed by 2-oxoglutarate dehydrogenase E1 component: CF65_02706. Alternatively: 2-Oxoglutarate + Enzyme N6-(lipoyl)lysine <=> [Dihydrolipoyllysine-residue succinyltransferase] S-succinyldihydrolipoyllysine + CO2 (R01700, EC 1.2.4.2). Catalysed by 2-oxoglutarate dehydrogenase E1 component: CF65_02706.
(2) [Dihydrolipoyllysine-residue succinyltransferase] S-succinyldihydrolipoyllysine => Succinyl-CoA + Enzyme N6-(dihydrolipoyl)lysine. Succinyl-CoA + Enzyme N6-(dihydrolipoyl)lysine <=> CoA + [Dihydrolipoyllysine-residue succinyltransferase] S-succinyldihydrolipoyllysine (R02570, EC 2.3.1.61). Catalysed by 2-oxoglutarate dehydrogenase E2 component (dihydrolipoamide succinyltransferase): CF65_02704.
(3) Enzyme N6-(dihydrolipoyl)lysine <=> Enzyme N6-(lipoyl)lysine. Enzyme N6-(dihydrolipoyl)lysine + NAD+ <=> Enzyme N6-(lipoyl)lysine + NADH + H+ (R07618, EC 1.8.1.4). Catalysed by dihydrolipoyl dehydrogenase: CF65_01988.
(4) Succinyl-CoA <=> Succinate. ATP + Succinate + CoA <=> ADP + Orthophosphate + Succinyl-CoA (R00405, EC 6.2.1.5). Catalysed by succinyl-CoA synthetase alpha subunit: CF65_02700; succinyl-CoA synthetase beta subunit: CF65_02702.
(5) Succinate <=> Fumarate. Quinone + Succinate <=> Hydroquinone + Fumarate (R02164, EC 1.3.5.1). Catalysed by succinate dehydrogenase flavoprotein subunit: CF65_00804; succinate dehydrogenase iron-sulfur subunit: CF65_00805; succinate dehydrogenase subunit C: CF65_00806; succinate dehydrogenase subunit D: CF65_00807.
(6) Fumarate <=> (S)-Malate. (S)-Malate <=> Fumarate + H2O (R01082, EC 4.2.1.2). Catalysed by fumarate hydratase, class II: CF65_01717.
(7) (S)-Malate <=> Oxaloacetate. (S)-Malate + NAD+ <=> Oxaloacetate + NADH + H+ (R00342, EC 1.1.1.37). Catalysed by malate dehydrogenase: CF65_01801.

Coenzyme A biosynthesis, pantothenate => CoA (module M00120, complete in this genome):
(1) Pantothenate <=> D-4'-Phosphopantothenate. ATP + Pantothenate <=> ADP + D-4'-Phosphopantothenate (R03018, EC 2.7.1.33). Catalysed by type I pantothenate kinase: CF65_00930.
(2) D-4'-Phosphopantothenate <=> (R)-4'-Phosphopantothenoyl-L-cysteine. CTP + D-4'-Phosphopantothenate + L-Cysteine <=> CMP + Diphosphate + (R)-4'-Phosphopantothenoyl-L-cysteine (R04231, EC 6.3.2.5). Catalysed by phosphopantothenoylcysteine decarboxylase / phosphopantothenate---cysteine ligase: CF65_01315.
(3) (R)-4'-Phosphopantothenoyl-L-cysteine <=> Pantetheine 4'-phosphate. (R)-4'-Phosphopantothenoyl-L-cysteine <=> Pantetheine 4'-phosphate + CO2 (R03269, EC 4.1.1.36). Catalysed by phosphopantothenoylcysteine decarboxylase / phosphopantothenate---cysteine ligase: CF65_01315.
(4) Pantetheine 4'-phosphate <=> Dephospho-CoA. ATP + Pantetheine 4'-phosphate <=> Diphosphate + Dephospho-CoA (R03035, EC 2.7.7.3). Catalysed by pantetheine-phosphate adenylyltransferase: CF65_01400.
(5) Dephospho-CoA <=> CoA. ATP + Dephospho-CoA <=> ADP + CoA (R00130, EC 2.7.1.24). Catalysed by dephospho-CoA kinase: CF65_00164.

Biotin biosynthesis, pimeloyl-ACP/CoA => biotin (module M00123, complete in this genome):
(1) Pimeloyl-[acyl-carrier protein] <=> 8-Amino-7-oxononanoate. Pimeloyl-[acyl-carrier protein] + L-Alanine <=> 8-Amino-7-oxononanoate + Acyl-carrier protein + CO2 (R10124, EC 2.3.1.47). Catalysed by 8-amino-7-oxononanoate synthase: CF65_00279.
(2) New starting compound: Pimeloyl-CoA <=> 8-Amino-7-oxononanoate. Pimeloyl-CoA + L-Alanine <=> 8-Amino-7-oxononanoate + CoA + CO2 (R03210, EC 2.3.1.47). Catalysed by 8-amino-7-oxononanoate synthase: CF65_00279.
(3) 8-Amino-7-oxononanoate <=> 7,8-Diaminononanoate. S-Adenosyl-L-methionine + 8-Amino-7-oxononanoate <=> S-Adenosyl-4-methylthio-2-oxobutanoate + 7,8-Diaminononanoate (R03231, EC 2.6.1.62). Catalysed by adenosylmethionine---8-amino-7-oxononanoate aminotransferase: CF65_00280.
(4) 7,8-Diaminononanoate <=> Dethiobiotin. ATP + 7,8-Diaminononanoate + CO2 <=> ADP + Orthophosphate + Dethiobiotin (R03182, EC 6.3.3.3). Catalysed by dethiobiotin synthetase: CF65_00276, CF65_02231.
(5) Dethiobiotin <=> Biotin. Dethiobiotin + Sulfur donor + 2 S-Adenosyl-L-methionine + 2 e- + 2 H+ <=> Biotin + 2 L-Methionine + 2 5'-Deoxyadenosine (R01078, EC 2.8.1.6). Catalysed by biotin synthase: CF65_01868.

Ascorbate degradation, ascorbate => D-xylulose-5P (module M00550, complete in this genome):
(1) Ascorbate <=> L-Ascorbate 6-phosphate. Protein N(pi)-phospho-L-histidine + Ascorbate <=> Protein histidine + L-Ascorbate 6-phosphate (R07671, EC 2.7.1.194). Catalysed by ascorbate PTS system EIIA or EIIAB component: CF65_01694; ascorbate PTS system EIIB component: CF65_01695, CF65_02568; ascorbate PTS system EIIC component: CF65_02566.
(2) L-Ascorbate 6-phosphate <=> 3-Dehydro-L-gulonate 6-phosphate. L-Ascorbate 6-phosphate + H2O <=> 3-Dehydro-L-gulonate 6-phosphate (R07677, EC 3.1.1.-). Catalysed by L-ascorbate 6-phosphate lactonase: CF65_01696.
(3) 3-Dehydro-L-gulonate 6-phosphate <=> L-Xylulose 5-phosphate. 3-Dehydro-L-gulonate 6-phosphate + H+ <=> L-Xylulose 5-phosphate + CO2 (R07125, EC 4.1.1.85). Catalysed by 3-dehydro-L-gulonate-6-phosphate decarboxylase: CF65_01692.
(4) L-Xylulose 5-phosphate <=> L-Ribulose 5-phosphate. L-Ribulose 5-phosphate <=> L-Xylulose 5-phosphate (R03244, EC 5.1.3.22). Catalysed by L-ribulose-5-phosphate 3-epimerase: CF65_01700.
(5) L-Ribulose 5-phosphate <=> D-Xylulose 5-phosphate (R05850, EC 5.1.3.4). Catalysed by L-ribulose-5-phosphate 4-epimerase: CF65_01703.

Molybdenum cofactor biosynthesis, GTP => molybdenum cofactor (module M00880, complete in this genome):
(1) GTP <=> (8S)-3',8-Cyclo-7,8-dihydroguanosine 5'-triphosphate. GTP + S-Adenosyl-L-methionine + Reduced acceptor <=> (8S)-3',8-Cyclo-7,8-dihydroguanosine 5'-triphosphate + 5'-Deoxyadenosine + L-Methionine + Acceptor (R09394, EC 4.1.99.22). Catalysed by GTP 3',8-cyclase: CF65_02242.
(2) (8S)-3',8-Cyclo-7,8-dihydroguanosine 5'-triphosphate <=> Precursor Z. (8S)-3',8-Cyclo-7,8-dihydroguanosine 5'-triphosphate + H2O <=> Precursor Z + Diphosphate (R11372, EC 4.6.1.17). Catalysed by cyclic pyranopterin monophosphate synthase: CF65_02241.
(3) Precursor Z <=> Molybdopterin. Precursor Z + 2 Thiocarboxy-[sulfur-carrier protein] <=> Molybdopterin + 2 Sulfur-carrier protein (R09395, EC 2.8.1.12). Catalysed by molybdopterin synthase catalytic subunit: CF65_02237.
(4) Molybdopterin <=> Adenylated molybdopterin. ATP + Molybdopterin <=> Diphosphate + Adenylated molybdopterin (R09726, EC 2.7.7.75). Catalysed by molybdopterin adenylyltransferase: CF65_00618.
(5) Adenylated molybdopterin <=> Molybdoenzyme molybdenum cofactor. Adenylated molybdopterin + Molybdate <=> Molybdoenzyme molybdenum cofactor + AMP + H2O (R09735, EC 2.10.1.1). Catalysed by molybdopterin molybdotransferase: CF65_01662.

Adenine ribonucleotide biosynthesis, IMP => ADP,ATP (module M00049, complete in this genome):
(1) IMP <=> N6-(1,2-Dicarboxyethyl)-AMP. GTP + IMP + L-Aspartate <=> GDP + Orthophosphate + N6-(1,2-Dicarboxyethyl)-AMP (R01135, EC 6.3.4.4). Catalysed by adenylosuccinate synthase: CF65_00684.
(2) N6-(1,2-Dicarboxyethyl)-AMP <=> AMP. N6-(1,2-Dicarboxyethyl)-AMP <=> Fumarate + AMP (R01083, EC 4.3.2.2). Catalysed by adenylosuccinate lyase: CF65_01107.
(3) AMP <=> ADP. ATP + AMP <=> 2 ADP (R00127, EC 2.7.4.3). Catalysed by adenylate kinase: CF65_01881.
(4) ADP <=> ATP. ATP + NDP <=> ADP + Nucleoside triphosphate (R00331, EC 2.7.4.6). Catalysed by nucleoside-diphosphate kinase: CF65_00722.

CMP-KDO biosynthesis, ribulose-5P => CMP-KDO (module M00063, complete in this genome):
(1) D-Ribulose 5-phosphate <=> D-Arabinose 5-phosphate. D-Arabinose 5-phosphate <=> D-Ribulose 5-phosphate (R01530, EC 5.3.1.13). Catalysed by arabinose-5-phosphate isomerase: CF65_02171.
(2) D-Arabinose 5-phosphate <=> 3-Deoxy-D-manno-octulosonate 8-phosphate. 3-Deoxy-D-manno-octulosonate 8-phosphate + Orthophosphate <=> Phosphoenolpyruvate + D-Arabinose 5-phosphate + H2O (R03254, EC 2.5.1.55). Catalysed by 2-dehydro-3-deoxyphosphooctonate aldolase (KDO 8-P synthase): CF65_00646.
(3) 3-Deoxy-D-manno-octulosonate 8-phosphate <=> 3-Deoxy-D-manno-octulosonate. 3-Deoxy-D-manno-octulosonate 8-phosphate + H2O <=> 3-Deoxy-D-manno-octulosonate + Orthophosphate (R03350, EC 3.1.3.45). Catalysed by 3-deoxy-D-manno-octulosonate 8-phosphate phosphatase (KDO 8-P phosphatase): CF65_02172.
(4) 3-Deoxy-D-manno-octulosonate <=> CMP-3-deoxy-D-manno-octulosonate. CTP + 3-Deoxy-D-manno-octulosonate <=> Diphosphate + CMP-3-deoxy-D-manno-octulosonate (R03351, EC 2.7.7.38). Catalysed by 3-deoxy-manno-octulosonate cytidylyltransferase (CMP-KDO synthetase): CF65_01956.

Galactose degradation, Leloir pathway, galactose => alpha-D-glucose-1P (module M00632, complete in this genome):
(1) D-Galactose <=> alpha-D-Galactose (R10619, EC 5.1.3.3). Catalysed by aldose 1-epimerase: CF65_00744.
(2) alpha-D-Galactose <=> alpha-D-Galactose 1-phosphate. ATP + alpha-D-Galactose <=> ADP + alpha-D-Galactose 1-phosphate (R01092, EC 2.7.1.6). Catalysed by galactokinase: CF65_00745.
(3) alpha-D-Galactose 1-phosphate + UDP-glucose <=> UDP-alpha-D-galactose + D-Glucose 1-phosphate. UDP-glucose + alpha-D-Galactose 1-phosphate <=> D-Glucose 1-phosphate + UDP-alpha-D-galactose (R00955, EC 2.7.7.12). Catalysed by UDPglucose--hexose-1-phosphate uridylyltransferase: CF65_00747.
(4) UDP-alpha-D-galactose <=> UDP-glucose. UDP-glucose <=> UDP-alpha-D-galactose (R00291, EC 5.1.3.2). Catalysed by UDP-glucose 4-epimerase: CF65_01886.

Fatty acid biosynthesis, initiation (module M00082, complete in this genome):
(1) Acetyl-CoA <=> Malonyl-CoA. ATP + Acetyl-CoA + HCO3- <=> ADP + Orthophosphate + Malonyl-CoA (R00742, EC 6.4.1.2). Catalysed by acetyl-CoA carboxylase, biotin carboxylase subunit: CF65_00182; acetyl-CoA carboxylase carboxyl transferase subunit alpha: CF65_01893; acetyl-CoA carboxylase carboxyl transferase subunit beta: CF65_02053; acetyl-CoA carboxylase biotin carboxyl carrier protein: CF65_00183.
(2) Malonyl-CoA <=> Malonyl-[acyl-carrier protein]. Malonyl-CoA + Acyl-carrier protein <=> CoA + Malonyl-[acyl-carrier protein] (R01626, EC 2.3.1.39). Catalysed by [acyl-carrier-protein] S-malonyltransferase: CF65_00270.
(3) From the substrate of step 1: Acetyl-CoA <=> Acetyl-[acyl-carrier protein]. Reaction R01624. No gene is listed for this step.
(4) Acetyl-[acyl-carrier protein] + Malonyl-[acyl-carrier protein] <=> Acetoacetyl-[acp]. Reaction R04355 (CF65_00759, CF65_01182, CF65_01177), as in step 1 of module M00083.
Alternative to steps 3-4: Acetyl-CoA + Malonyl-[acyl-carrier protein] <=> Acetoacetyl-[acp]. Acetyl-CoA + Malonyl-[acyl-carrier protein] <=> Acetoacetyl-[acp] + CoA + CO2 (R10707, EC 2.3.1.180). Catalysed by 3-oxoacyl-[acyl-carrier-protein] synthase III: CF65_00272.

dTDP-L-Rha biosynthesis, Glc-1P => dTDP-L-Rha (module M00793, complete in this genome):
(1) D-Glucose 1-phosphate <=> dTDP-glucose. dTTP + D-Glucose 1-phosphate <=> Diphosphate + dTDP-glucose (R02328, EC 2.7.7.24). Catalysed by glucose-1-phosphate thymidylyltransferase: CF65_02646.
(2) dTDP-glucose <=> dTDP-4-oxo-6-deoxy-D-glucose. dTDP-glucose <=> dTDP-4-oxo-6-deoxy-D-glucose + H2O (R06513, EC 4.2.1.46). Catalysed by dTDP-glucose 4,6-dehydratase: CF65_02623, CF65_02647.
(3) dTDP-4-oxo-6-deoxy-D-glucose <=> dTDP-4-dehydro-beta-L-rhamnose (R06514, EC 5.1.3.13). Catalysed by dTDP-4-dehydrorhamnose 3,5-epimerase: CF65_02644.
(4) dTDP-4-dehydro-beta-L-rhamnose <=> dTDP-L-rhamnose. dTDP-L-rhamnose + NADP+ <=> dTDP-4-dehydro-beta-L-rhamnose + NADPH + H+ (R02777, EC 1.1.1.133). Catalysed by dTDP-4-dehydrorhamnose reductase: CF65_02645.

Glycogen biosynthesis, glucose-1P => glycogen/starch (module M00854, complete in this genome):
(1) D-Glucose 1-phosphate <=> UDP-glucose. UTP + D-Glucose 1-phosphate <=> Diphosphate + UDP-glucose (R00289, EC 2.7.7.9). Catalysed by UTP--glucose-1-phosphate uridylyltransferase: CF65_01014.
(2) UDP-glucose <=> Amylose. Reaction R00292. No gene is listed for this step.
(3) From the substrate of step 1: D-Glucose 1-phosphate <=> ADP-glucose. ATP + D-Glucose 1-phosphate <=> Diphosphate + ADP-glucose (R00948, EC 2.7.7.27). Catalysed by glucose-1-phosphate adenylyltransferase: CF65_02090.
(4) ADP-glucose <=> Amylose. ADP-glucose + Amylose <=> ADP + Amylose (R02421, EC 2.4.1.21). Catalysed by starch synthase: CF65_02092.
(5) Amylose <=> Starch (R02110, EC 2.4.1.18). Catalysed by 1,4-alpha-glucan branching enzyme: CF65_02087.

Lipoic acid biosynthesis, plants and bacteria, octanoyl-ACP => dihydrolipoyl-E2/H (module M00881, complete in this genome):
(1) Octanoyl-[acp] <=> [Lipoyl-carrier protein E2]-N6-octanoyl-L-lysine. Octanoyl-[acp] + Lipoyl-carrier protein E2 <=> [Lipoyl-carrier protein E2]-N6-octanoyl-L-lysine + Acyl-carrier protein (R12427, EC 2.3.1.181). Catalysed by lipoyl(octanoyl) transferase: CF65_00251.
(2) [Lipoyl-carrier protein E2]-N6-octanoyl-L-lysine <=> Enzyme N6-(dihydrolipoyl)lysine. [Lipoyl-carrier protein E2]-N6-octanoyl-L-lysine + [Fe-S] cluster scaffold protein carrying a [4Fe-4S]2+ cluster + 2 S-Adenosyl-L-methionine + 2 Reduced [2Fe-2S] ferredoxin + 8 H+ <=> Enzyme N6-(dihydrolipoyl)lysine + [Fe-S] cluster scaffold protein + 2 Hydrogen sulfide + 4 Fe2+ + 2 L-Methionine + 2 5'-Deoxyadenosine + 2 Oxidized [2Fe-2S] ferredoxin (R12423, EC 2.8.1.8). Catalysed by lipoyl synthase: CF65_00250.
(3) From the substrate of step 1: Octanoyl-[acp] <=> [Glycine cleavage system H]-N6-octanoyl-L-lysine. Octanoyl-[acp] + Glycine cleavage system H <=> [Glycine cleavage system H]-N6-octanoyl-L-lysine + Acyl-carrier protein (R12428, EC 2.3.1.181). Catalysed by lipoyl(octanoyl) transferase: CF65_00251.
(4) [Glycine cleavage system H]-N6-octanoyl-L-lysine <=> Dihydrolipoylprotein. [Glycine cleavage system H]-N6-octanoyl-L-lysine + [Fe-S] cluster scaffold protein carrying a [4Fe-4S]2+ cluster + 2 S-Adenosyl-L-methionine + 2 Reduced [2Fe-2S] ferredoxin + 8 H+ <=> Dihydrolipoylprotein + [Fe-S] cluster scaffold protein + 2 Hydrogen sulfide + 4 Fe2+ + 2 L-Methionine + 2 5'-Deoxyadenosine + 2 Oxidized [2Fe-2S] ferredoxin (R12424, EC 2.8.1.8). Catalysed by lipoyl synthase: CF65_00250.

Serine biosynthesis, glycerate-3P => serine (module M00020, complete in this genome):
(1) 3-Phospho-D-glycerate <=> 3-Phosphonooxypyruvate. 3-Phospho-D-glycerate + NAD+ <=> 3-Phosphonooxypyruvate + NADH + H+ (R01513, EC 1.1.1.95). Catalysed by D-3-phosphoglycerate dehydrogenase / 2-oxoglutarate reductase: CF65_02375.
(2) 3-Phosphonooxypyruvate <=> O-Phospho-L-serine. O-Phospho-L-serine + 2-Oxoglutarate <=> 3-Phosphonooxypyruvate + L-Glutamate (R04173, EC 2.6.1.52). Catalysed by phosphoserine aminotransferase: CF65_02756.
(3) O-Phospho-L-serine <=> L-Serine. O-Phospho-L-serine + H2O <=> L-Serine + Orthophosphate (R00582, EC 3.1.3.3). Catalysed by phosphoserine phosphatase: CF65_02939.

Phosphatidylethanolamine (PE) biosynthesis, PA => PS => PE (module M00093, complete in this genome):
(1) Phosphatidate <=> CDP-diacylglycerol. CTP + Phosphatidate <=> Diphosphate + CDP-diacylglycerol (R01799, EC 2.7.7.41). Catalysed by phosphatidate cytidylyltransferase: CF65_00605, CF65_00616.
(2) CDP-diacylglycerol <=> Phosphatidylserine. CDP-diacylglycerol + L-Serine <=> CMP + Phosphatidylserine (R01800, EC 2.7.8.8). Catalysed by CDP-diacylglycerol---serine O-phosphatidyltransferase: CF65_01442.
(3) Phosphatidylserine <=> Phosphatidylethanolamine. Phosphatidylserine <=> Phosphatidylethanolamine + CO2 (R02055, EC 4.1.1.65). Catalysed by phosphatidylserine decarboxylase: CF65_00281.

Arginine biosynthesis, ornithine => arginine (module M00844, complete in this genome):
(1) Carbamoyl phosphate + L-Ornithine <=> L-Citrulline. Carbamoyl phosphate + L-Ornithine <=> Orthophosphate + L-Citrulline (R01398, EC 2.1.3.3). Catalysed by ornithine carbamoyltransferase: CF65_00381.
(2) L-Citrulline + L-Aspartate <=> N-(L-Arginino)succinate. ATP + L-Citrulline + L-Aspartate <=> AMP + Diphosphate + N-(L-Arginino)succinate (R01954, EC 6.3.4.5). Catalysed by argininosuccinate synthase: CF65_01848.
(3) N-(L-Arginino)succinate <=> L-Arginine + Fumarate. N-(L-Arginino)succinate <=> Fumarate + L-Arginine (R01086, EC 4.3.2.1). Catalysed by argininosuccinate lyase: CF65_00218.

Cysteine biosynthesis, serine => cysteine (module M00021, complete in this genome):
(1) L-Serine <=> O-Acetyl-L-serine. L-Serine + Acetyl-CoA <=> O-Acetyl-L-serine + CoA (R00586, EC 2.3.1.30). Catalysed by serine O-acetyltransferase: CF65_01502.
(2) O-Acetyl-L-serine + Hydrogen sulfide <=> L-Cysteine. O-Acetyl-L-serine + Hydrogen sulfide <=> L-Cysteine + Acetate (R00897, EC 2.5.1.47). Catalysed by cysteine synthase: CF65_02412.

Phosphate acetyltransferase-acetate kinase pathway, acetyl-CoA => acetate (module M00579, complete in this genome):
(1) Acetyl-CoA <=> Acetyl phosphate. Acetyl-CoA + Orthophosphate <=> CoA + Acetyl phosphate (R00230, EC 2.3.1.8). Catalysed by phosphate acetyltransferase: CF65_01972.
(2) Acetyl phosphate <=> Acetate. ATP + Acetate <=> ADP + Acetyl phosphate (R00315, EC 2.7.2.1). Catalysed by acetate kinase: CF65_01973.

Glycolysis (Embden-Meyerhof pathway), glucose => pyruvate (module M00001, partly present):
(1) alpha-D-Glucose <=> alpha-D-Glucose 6-phosphate. Reaction R01786 or R02189 or R09085. No gene is listed for this step.
(2) alpha-D-Glucose 6-phosphate <=> D-Fructose 6-phosphate. Reaction R13199 (CF65_01624), as in step 9 of module M00004.
(3) D-Fructose 6-phosphate <=> D-Fructose 1,6-bisphosphate. ATP + D-Fructose 6-phosphate <=> ADP + D-Fructose 1,6-bisphosphate (R00756, EC 2.7.1.11). Catalysed by 6-phosphofructokinase 1: CF65_02993.
(4) D-Fructose 1,6-bisphosphate <=> Glycerone phosphate + D-Glyceraldehyde 3-phosphate. Reaction R01068 (CF65_01436), as in step 7 of module M00003.
(5) Glycerone phosphate <=> D-Glyceraldehyde 3-phosphate. Reaction R01015 (CF65_00190), as in step 6 of module M00003.
(6) D-Glyceraldehyde 3-phosphate <=> 3-Phospho-D-glyceroyl phosphate. Reaction R01061 (CF65_02309), as in step 5 of module M00003.
(7) 3-Phospho-D-glyceroyl phosphate <=> 3-Phospho-D-glycerate. Reaction R01512 (CF65_01437), as in step 4 of module M00003.
(8) 3-Phospho-D-glycerate <=> 2-Phospho-D-glycerate. Reaction R01518 (CF65_00453), as in step 3 of module M00003.
(9) 2-Phospho-D-glycerate <=> Phosphoenolpyruvate. Reaction R00658 (CF65_01020), as in step 2 of module M00003.
(10) Phosphoenolpyruvate <=> Pyruvate. ATP + Pyruvate <=> ADP + Phosphoenolpyruvate (R00200, EC 2.7.1.40). Catalysed by pyruvate kinase: CF65_02214.

Lysine biosynthesis, succinyl-DAP pathway, aspartate => lysine (module M00016, partly present):
(1) L-Aspartate <=> 4-Phospho-L-aspartate. Reaction R00480 (CF65_02357), as in step 1 of module M00017.
(2) 4-Phospho-L-aspartate <=> L-Aspartate 4-semialdehyde. Reaction R02291 (CF65_01215), as in step 2 of module M00017.
(3) L-Aspartate 4-semialdehyde <=> (2S,4S)-4-Hydroxy-2,3,4,5-tetrahydrodipicolinate. L-Aspartate 4-semialdehyde + Pyruvate <=> (2S,4S)-4-Hydroxy-2,3,4,5-tetrahydrodipicolinate + H2O (R10147, EC 4.3.3.7). Catalysed by 4-hydroxy-tetrahydrodipicolinate synthase: CF65_02349.
(4) (2S,4S)-4-Hydroxy-2,3,4,5-tetrahydrodipicolinate <=> 2,3,4,5-Tetrahydrodipicolinate. 2,3,4,5-Tetrahydrodipicolinate + NAD+ + H2O <=> (2S,4S)-4-Hydroxy-2,3,4,5-tetrahydrodipicolinate + NADH + H+ (R04198, EC 1.17.1.8). Catalysed by 4-hydroxy-tetrahydrodipicolinate reductase: CF65_01631. Alternatively: 2,3,4,5-Tetrahydrodipicolinate + NADP+ + H2O <=> (2S,4S)-4-Hydroxy-2,3,4,5-tetrahydrodipicolinate + NADPH + H+ (R04199, EC 1.17.1.8). Catalysed by 4-hydroxy-tetrahydrodipicolinate reductase: CF65_01631.
(5) 2,3,4,5-Tetrahydrodipicolinate <=> N-Succinyl-2-L-amino-6-oxoheptanedioate. Succinyl-CoA + 2,3,4,5-Tetrahydrodipicolinate + H2O <=> CoA + N-Succinyl-2-L-amino-6-oxoheptanedioate (R04365, EC 2.3.1.117). Catalysed by 2,3,4,5-tetrahydropyridine-2,6-dicarboxylate N-succinyltransferase: CF65_02000.
(6) N-Succinyl-2-L-amino-6-oxoheptanedioate <=> N-Succinyl-LL-2,6-diaminoheptanedioate. Reaction R04475. No gene is listed for this step.
